Methane metabolism in Clostridium sp. BL8
Subsystem of 1354301.0 (lanl/friendlyNets), a genome-scale metabolic model of Clostridium sp. BL8. It holds 5 reactions and 4 genes.
The model file names no subsystems; reactions are grouped by the subsystem or pathway that their identifiers have in BiGG, VMH, KEGG or MetaCyc, so a group may be only a fragment of its pathway.

1. methanol:NAD+ oxidoreductase (rxn00430_c0), EC 1.1.1.244
   Methanol + NAD -> NADH + Formaldehyde + H+  (cytosol)

2. S-(hydroxymethyl)glutathione synthase (rxn04791_c0), EC 4.4.1.22
   Formaldehyde + GSH <-> S-(Hydroxymethyl)glutathione  (cytosol)

3. ATP:D-fructose-6-phosphate 1-phosphotransferase (rxn00545_c0), EC 2.7.1.11
   D-fructose-6-phosphate + ATP -> D-fructose-1,6-bisphosphate + ADP + H+  (cytosol)
   Genes: EQB86452.1

4. D-Fructose-1,6-bisphosphate 1-phosphohydrolase (rxn00549_c0), EC 3.1.3.11
   H2O + D-fructose-1,6-bisphosphate -> Phosphate + D-fructose-6-phosphate  (cytosol)
   Genes: EQB90339.1

5. D-fructose-1,6-bisphosphate D-glyceraldehyde-3-phosphate-lyase (glycerone-phosphate-forming) (rxn00786_c0), EC 4.1.2.13
   D-fructose-1,6-bisphosphate <-> Glycerone-phosphate + Glyceraldehyde3-phosphate  (cytosol)
   Genes: EQB88663.1 or EQB90080.1